One subsystem of EMBL GEMs Desulfovibrio legallii KHC7, a genome-scale metabolic model of Desulfovibrio legallii KHC7: 76 reactions and 39 genes.
The model file names no subsystems; reactions are grouped by the subsystem or pathway that their identifiers have in BiGG, VMH, KEGG or MetaCyc, so a group may be only a fragment of its pathway.

1. Adenylate kinase, EC 2.7.4.3
   AMP + ATP <-> 2 ADP  (cytosol)
   Genes: WP_092153392.1

2. Adentylate kinase (GTP), EC 2.7.4.4
   AMP + GTP <-> ADP + GDP  (cytosol)
   Genes: WP_092153392.1

3. ATP amine hydrolysis (spontaneous), EC 3.5.4.18
   ATP + H+ + H2O -> ITP + Ammonium  (cytosol)
   Genes: none (spontaneous)

4. Adentylate kinase (ITP)
   AMP + ITP <-> ADP + IDP  (cytosol)
   Genes: WP_092153392.1

5. Nucleoside triphosphate pyrophosphorylase (itp), EC 3.6.1.8
   H2O + ITP -> H+ + IMP + Diphosphate  (cytosol)
   Genes: WP_092153491.1

6. Cytosine deaminase, EC 3.5.4.1
   Cytosine + H+ + H2O -> Ammonium + Uracil  (cytosol)
   Genes: WP_092152931.1

7. Pyrimidine-nucleoside phosphorylase (uracil), EC 2.4.2.3
   Phosphate + Uridine <-> Alpha-D-Ribose 1-phosphate + Uracil  (cytosol)

8. Purine-nucleoside phosphorylase (Adenosine), EC 2.4.2.1
   Adenosine + Phosphate <-> Adenine + Alpha-D-Ribose 1-phosphate  (cytosol)
   Genes: WP_092155095.1

9. Adenine phosphoribosyltransferase, EC 2.4.2.8
   Adenine + 5-Phospho-alpha-D-ribose 1-diphosphate -> AMP + Diphosphate  (cytosol)
   Genes: WP_092153810.1

10. Purine-nucleoside phosphorylase (Deoxyadenosine), EC 2.4.2.1
   Deoxyadenosine + Phosphate <-> 2-Deoxy-D-ribose 1-phosphate + Adenine  (cytosol)
   Genes: WP_092155095.1

11. Purine-nucleoside phosphorylase (Deoxyguanosine), EC 2.4.2.4
   Deoxyguanosine + Phosphate <-> 2-Deoxy-D-ribose 1-phosphate + Guanine  (cytosol)
   Genes: WP_092155095.1

12. Guanine phosphoribosyltransferase, EC 2.4.2.8
   Guanine + 5-Phospho-alpha-D-ribose 1-diphosphate -> GMP + Diphosphate  (cytosol)
   Genes: WP_092153810.1

13. Guanylate kinase (GMP:ATP), EC 2.7.4.8
   ATP + GMP <-> ADP + GDP  (cytosol)
   Genes: WP_092152353.1

14. 5'-nucleotidase (GMP), EC 3.1.3.5
   GMP + H2O -> Guanosine + Phosphate  (cytosol)
   Genes: WP_092154678.1

15. Purine-nucleoside phosphorylase (Guanosine), EC 2.4.2.15
   Guanosine + Phosphate <-> Guanine + Alpha-D-Ribose 1-phosphate  (cytosol)
   Genes: WP_092155095.1

16. Purine-nucleoside phosphorylase (Inosine), EC 2.4.2.15
   Inosine + Phosphate <-> Hypoxanthine + Alpha-D-Ribose 1-phosphate  (cytosol)
   Genes: WP_092155095.1

17. Hypoxanthine dehydrogenase, EC 1.17.1.4
   H2O + Hypoxanthine + NAD+ -> H+ + NADH + Xanthine  (cytosol)
   Genes: WP_092152603.1

18. Purine-nucleoside phosphorylase (Xanthosine), EC 2.4.2.1
   Phosphate + Xanthosine <-> Alpha-D-Ribose 1-phosphate + Xanthine  (cytosol)

19. Xanthine dehydrogenase, EC 1.17.1.4
   H2O + NAD+ + Xanthine -> H+ + NADH + Urate  (cytosol)
   Genes: WP_092152603.1

20. Xanthine phosphoribosyltransferase, EC 2.4.2.8
   5-Phospho-alpha-D-ribose 1-diphosphate + Xanthine -> Diphosphate + Xanthosine 5'-phosphate  (cytosol)
   Genes: WP_092153810.1

21. 5'-nucleotidase (XMP), EC 3.1.3.5
   H2O + Xanthosine 5'-phosphate -> Phosphate + Xanthosine  (cytosol)
   Genes: WP_092154678.1

22. Hypoxanthine phosphoribosyltransferase (Hypoxanthine), EC 2.4.2.8
   Hypoxanthine + 5-Phospho-alpha-D-ribose 1-diphosphate -> IMP + Diphosphate  (cytosol)
   Genes: WP_092153810.1

23. Uracil phosphoribosyltransferase, EC 2.4.2.9
   5-Phospho-alpha-D-ribose 1-diphosphate + Uracil -> Diphosphate + UMP  (cytosol)
   Genes: WP_092152719.1 or WP_092153934.1

24. 5'-nucleotidase (UMP), EC 3.1.3.5
   H2O + UMP -> Phosphate + Uridine  (cytosol)
   Genes: WP_092154678.1

25. UMP kinase, EC 2.7.4.4
   ATP + UMP <-> ADP + UDP  (cytosol)
   Genes: WP_092152409.1 or WP_092153175.1

26. Cytidylate kinase (CMP), EC 2.7.4.25
   ATP + CMP <-> ADP + CDP  (cytosol)
   Genes: WP_092152409.1

27. Nucleoside-diphosphate kinase (ATP:CDP), EC 2.7.4.6
   ATP + CDP <-> ADP + CTP  (cytosol)
   Genes: WP_092152492.1 or WP_092153392.1

28. Nucleoside triphosphate pyrophosphorylase (ctp), EC 3.6.1.8
   CTP + H2O -> CMP + H+ + Diphosphate  (cytosol)
   Genes: WP_092153377.1

29. Ribonucleoside triphosphate reductase  CTP, EC 1.17.4.2
   CTP + Reduced thioredoxin -> DCTP + H2O + Oxidized thioredoxin  (cytosol)
   Genes: WP_092153806.1 or WP_092154713.1

30. Nucleoside-diphosphate kinase (ATP:dCDP), EC 2.7.4.6
   ATP + DCDP <-> ADP + DCTP  (cytosol)
   Genes: WP_092152492.1 or WP_092153392.1

31. Nucleoside triphosphate pyrophosphorylase (dctp), EC 3.6.1.65
   DCTP + H2O -> DCMP + H+ + Diphosphate  (cytosol)
   Genes: WP_092153377.1

32. Cytidylate kinase (dCMP), EC 2.7.4.25
   ATP + DCMP <-> ADP + DCDP  (cytosol)
   Genes: WP_092152409.1

33. 5'-nucleotidase (dCMP), EC 3.1.3.89
   DCMP + H2O -> Deoxycytidine + Phosphate  (cytosol)
   Genes: WP_092154678.1

34. Pyruvate kinase(4), EC 2.7.1.40
   CDP + H+ + Phosphoenolpyruvate -> CTP + Pyruvate  (cytosol)
   Genes: WP_092153347.1

35. Ribonucleoside-diphosphate reductase (CDP), EC 1.17.4.1
   CDP + Reduced thioredoxin -> DCDP + H2O + Oxidized thioredoxin  (cytosol)
   Genes: WP_092152722.1 or WP_092155196.1

36. Diguanylate cyclase
   2 GTP -> 2 Diphosphate + Cyclic diguanosine monophosphate  (cytosol)
   Genes: WP_092152303.1 or WP_092152443.1 or WP_092152552.1 or WP_092152680.1 or WP_092152707.1 or WP_092153229.1 or WP_092153765.1 or WP_092154274.1 or WP_092154798.1

37. GTP amine hydrolysis (spontaneous)
   GTP + H+ + H2O -> Ammonium + XTP  (cytosol)
   Genes: none (spontaneous)

38. Nucleoside triphosphate pyrophosphorylase (xtp), EC 3.6.1.66
   H2O + XTP -> H+ + Diphosphate + Xanthosine 5'-phosphate  (cytosol)
   Genes: WP_092153491.1

39. Linear diguanylate phosphodiesterase
   H2O + 5-Phosphoguanylyl(3->5)guanosine -> 2 GMP + H+  (cytosol)

40. Nucleoside-diphosphate kinase (ATP:GDP), EC 2.7.4.6
   ATP + GDP <-> ADP + GTP  (cytosol)
   Genes: WP_092152492.1 or WP_092153392.1

41. Nucleoside-diphosphate kinase (ATP:UDP), EC 2.7.4.6
   ATP + UDP <-> ADP + UTP  (cytosol)
   Genes: WP_092152492.1 or WP_092153392.1

42. Nucleoside triphosphate pyrophosphorylase (utp), EC 3.6.1.8
   H2O + UTP -> H+ + Diphosphate + UMP  (cytosol)
   Genes: WP_092153377.1

43. Ribonucleoside triphosphate reductase  UTP, EC 1.17.4.2
   Reduced thioredoxin + UTP -> DUTP + H2O + Oxidized thioredoxin  (cytosol)
   Genes: WP_092153806.1 or WP_092154713.1

44. DUTP diphosphatase, EC 3.6.1.23
   DUTP + H2O -> DUMP + H+ + Diphosphate  (cytosol)
   Genes: WP_092155156.1

45. 5'-nucleotidase (dUMP), EC 3.1.3.89
   DUMP + H2O -> Deoxyuridine + Phosphate  (cytosol)
   Genes: WP_092154678.1

46. Deoxyuridine kinase (ATP:Deoxyuridine), EC 2.7.1.21
   ATP + Deoxyuridine -> ADP + DUMP + H+  (cytosol)

47. Thymidylate synthase, EC 2.1.1.45
   DUMP + 5,10-Methylenetetrahydrofolate -> 7,8-Dihydrofolate + DTMP  (cytosol)
   Genes: WP_092152349.1 or WP_092154257.1

48. DTMP kinase, EC 2.7.4.9
   ATP + DTMP <-> ADP + DTDP  (cytosol)
   Genes: WP_092154957.1

49. Nucleoside-diphosphate kinase (ATP:dTDP), EC 2.7.4.6
   ATP + DTDP <-> ADP + DTTP  (cytosol)
   Genes: WP_092152492.1 or WP_092153392.1

50. Nucleoside triphosphate pyrophosphorylase (dttp), EC 3.6.1.19
   DTTP + H2O -> DTMP + H+ + Diphosphate  (cytosol)
   Genes: WP_092153377.1

51. 5'-nucleotidase (dTMP), EC 3.1.3.89
   DTMP + H2O -> Phosphate + Thymidine  (cytosol)
   Genes: WP_092154678.1

52. Thymidine kinase (ATP:thymidine), EC 2.7.1.21
   ATP + Thymidine -> ADP + DTMP + H+  (cytosol)

53. Uridylate kinase (dUMP), EC 2.7.4.9
   ATP + DUMP <-> ADP + DUDP  (cytosol)
   Genes: WP_092153175.1

54. Nucleoside-diphosphate kinase (ATP:dUDP), EC 2.7.4.6
   ATP + DUDP <-> ADP + DUTP  (cytosol)
   Genes: WP_092152492.1 or WP_092153392.1

55. Nicotinate-nucleotide adenylyltransferase, EC 2.7.7.18
   ATP + H+ + Nicotinate D-ribonucleotide <-> Deamino-NAD+ + Diphosphate  (cytosol)
   Genes: WP_092153469.1

56. 5'-nucleotidase (CMP), EC 3.1.3.91
   CMP + H2O -> Cytidine + Phosphate  (cytosol)
   Genes: WP_092154678.1 or WP_092154961.1

57. 5'-nucleotidase (AMP), EC 3.1.3.5
   AMP + H2O -> Adenosine + Phosphate  (cytosol)
   Genes: WP_092154678.1 or WP_092154961.1

58. Adenosine kinase, EC 2.7.1.74
   Adenosine + ATP -> ADP + AMP + H+  (cytosol)
   Genes: WP_092153252.1 or WP_092153392.1

59. Nucleoside triphosphate pyrophosphorylase (gtp), EC 3.6.1.8
   GTP + H2O -> GMP + H+ + Diphosphate  (cytosol)
   Genes: WP_092153217.1 or WP_092153377.1

60. Nucleoside triphosphate pyrophosphorylase (atp), EC 3.6.1.8
   ATP + H2O -> AMP + H+ + Diphosphate  (cytosol)
   Genes: WP_092153377.1

61. Pyruvate kinase(2), EC 2.7.1.40
   H+ + Phosphoenolpyruvate + UDP -> Pyruvate + UTP  (cytosol)
   Genes: WP_092153347.1

62. Pyruvate kinase(3), EC 2.7.1.40
   GDP + H+ + Phosphoenolpyruvate -> GTP + Pyruvate  (cytosol)
   Genes: WP_092153347.1

63. Ribonucleoside-diphosphate reductase (ADP), EC 1.17.4.1
   ADP + Reduced thioredoxin -> DADP + H2O + Oxidized thioredoxin  (cytosol)
   Genes: WP_092152722.1 or WP_092155196.1

64. Deoxyadenylate kinase, EC 2.7.4.3
   ATP + DAMP <-> ADP + DADP  (cytosol)
   Genes: WP_092153333.1 or WP_092153392.1

65. Nucleoside-diphosphate kinase (ATP:dADP), EC 2.7.4.6
   ATP + DADP <-> ADP + DATP  (cytosol)
   Genes: WP_092152492.1 or WP_092153392.1

66. Nucleoside triphosphate pyrophosphorylase (datp), EC 3.6.1.19
   DATP + H2O -> DAMP + H+ + Diphosphate  (cytosol)
   Genes: WP_092153377.1

67. 5'-nucleotidase (dAMP), EC 3.1.3.89
   DAMP + H2O -> Deoxyadenosine + Phosphate  (cytosol)
   Genes: WP_092154678.1

68. Ribonucleoside-diphosphate reductase (GDP), EC 1.17.4.1
   GDP + Reduced thioredoxin -> DGDP + H2O + Oxidized thioredoxin  (cytosol)
   Genes: WP_092152722.1 or WP_092155196.1

69. Deoxyguanylate kinase (dGMP:ATP), EC 2.7.4.8
   ATP + DGMP <-> ADP + DGDP  (cytosol)
   Genes: WP_092152353.1

70. Nucleoside-diphosphate kinase (ATP:dGDP), EC 2.7.4.6
   ATP + DGDP <-> ADP + DGTP  (cytosol)
   Genes: WP_092152492.1 or WP_092153392.1

71. Nucleoside triphosphate pyrophosphorylase (dgtp), EC 3.6.1.19
   DGTP + H2O -> DGMP + H+ + Diphosphate  (cytosol)
   Genes: WP_092153217.1 or WP_092153377.1

72. 5'-nucleotidase (dGMP), EC 3.1.3.89
   DGMP + H2O -> Deoxyguanosine + Phosphate  (cytosol)
   Genes: WP_092154678.1

73. Nucleoside triphosphate tripolyhydrolase, EC 3.1.5.1
   DGTP + H2O -> Deoxyguanosine + Inorganic triphosphate  (cytosol)
   Genes: WP_092153882.1 or WP_092154396.1

74. Ribonucleoside-diphosphate reductase (UDP), EC 1.17.4.1
   Reduced thioredoxin + UDP -> DUDP + H2O + Oxidized thioredoxin  (cytosol)
   Genes: WP_092152722.1 or WP_092155196.1

75. Ribonucleoside triphosphate reductase  ATP, EC 1.17.4.2
   ATP + Reduced thioredoxin -> DATP + H2O + Oxidized thioredoxin  (cytosol)
   Genes: WP_092153806.1 or WP_092154713.1

76. Ribonucleoside triphosphate reductase  GTP, EC 1.17.4.2
   GTP + Reduced thioredoxin -> DGTP + H2O + Oxidized thioredoxin  (cytosol)
   Genes: WP_092153806.1 or WP_092154713.1

Genes: WP_092153392.1, WP_092153252.1, WP_092153810.1, WP_092152931.1, WP_092152409.1, WP_092153333.1, WP_092152353.1, WP_092152303.1, WP_092152443.1, WP_092152552.1, WP_092152680.1, WP_092152707.1, WP_092153229.1, WP_092153765.1, WP_092154274.1, WP_092154798.1, WP_092154957.1, WP_092155156.1, WP_092152603.1, WP_092152492.1, WP_092153469.1, WP_092154678.1, WP_092154961.1, WP_092153217.1, WP_092153377.1, WP_092153491.1, WP_092153882.1, WP_092154396.1, WP_092155095.1, WP_092153347.1, WP_092152722.1, WP_092155196.1, WP_092153806.1, WP_092154713.1, WP_092152349.1, WP_092154257.1, WP_092153175.1, WP_092152719.1, WP_092153934.1

Subsystem: Nucleotide Salvage Pathway